One subsystem of Gut microbiome atlas model msp_0312, a genome-scale metabolic model of Firmicutes bacterium CAG:110 (metagenomic species pangenome msp_0312): 11 reactions.
The model file names no subsystems; reactions are grouped by the subsystem or pathway that their identifiers have in BiGG, VMH, KEGG or MetaCyc, so a group may be only a fragment of its pathway.

reaction | equation | compartment | EC | gene rule | PMID
UTP:alpha-D-glucose-1-phosphate uridylyltransferase | UTP + Glucose-1-phosphate <=> PPi + UDP-glucose | cytosol | 2.7.7.9 | - | -
ATP:D-ribulose 5-phosphotransferase | ATP + D-Ribulose => ADP + D-Ribulose5-phosphate | cytosol | 2.7.1.16, 2.7.1.47 | - | -
2-Dehydro-3-deoxy-D-gluconate:NAD+ 5-oxidoreductase | NADH + H+ + 2,5-Diketo-3-deoxy-D-gluconate => NAD + 2-keto-3-deoxygluconate | cytosol | 1.1.1.125, 1.1.1.127 | - | -
ATP:D-xylulose 5-phosphotransferase | ATP + D-Lyxulose => ADP + D-Xylulose5-phosphate | cytosol | 2.7.1.17 | - | -
D-Lyxose ketol-isomerase | D-Lyxulose <=> D-Lyxose | cytosol | 5.3.1.15 | - | -
ATP:L-ribulose 5-phosphotransferase | ATP + L-Ribulose => ADP + L-ribulose-5-phosphate | cytosol | 2.7.1.16 | - | -
D-mannonate hydro-lyase | D-Mannonate => H2O + 2-keto-3-deoxygluconate | cytosol | 4.2.1.8 | - | -
rxn05122 | H2O + Digalacturonate => 2 D-Galacturonate | cytosol | 3.2.1.67 | - | -
D-Galacturonate ketol-isomerase | D-Galacturonate <=> D-Tagaturonate | cytosol | 5.3.1.12 | - | -
beta-D-Glucuronoside glucuronosohydrolase | H2O + Glucuronide => Alcohol + Glucuronate | cytosol | 3.2.1.31 | - | -
D-Glucuronate ketol-isomerase | Glucuronate <=> D-Fructuronate | cytosol | 5.3.1.12 | - | -

Subsystem: Pentose and glucuronate interconversions